Pathway: O-Antigen nucleotide sugar biosynthesis - Chlamydia trachomatis E/Bour
KEGG pathway ctrb00541
Organism: Chlamydia trachomatis E/Bour (Prokaryotes > Bacteria > Chlamydiota > Chlamydia)
The steps and any description are KEGG's general ones. This genome's genes are matched to them by orthology.
Class: Metabolism > Glycan biosynthesis and metabolism

Reactions
* N-Acetyl-alpha-D-glucosamine 1-phosphate => UDP-N-acetyl-alpha-D-glucosamine. UTP + N-Acetyl-alpha-D-glucosamine 1-phosphate <=> Diphosphate + UDP-N-acetyl-alpha-D-glucosamine (R00416, EC 2.7.7.23). Catalysed by bifunctional UDP-N-acetylglucosamine pyrophosphorylase / glucosamine-1-phosphate N-acetyltransferase: BOUR_00669.

Other genes on the map
* BOUR_00307: phosphoglucomutase [K01840; EC 5.4.2.8]
